One subsystem of humanGEM (SysBioChalmers/EnzymeConstrained_humanModels), a genome-scale metabolic model of Homo sapiens: 15 reactions and 51 genes.

- 2 H+ + 2 NADPH + palmitoyl-CoA => CoA + hexadecanol + 2 NADP+ in the peroxisome. HMR_0703 (EC 1.2.1.2), encoded by FAR2 or FAR1. PMID 15220348.
- 1-palmitoyl-dihydroxyacetone-phosphate + hexadecanol => GO3P + H+ + palmitate in the peroxisome. HMR_0706 (EC 2.3.1.42), encoded by GNPAT. PMID 10215861, 10692424, 10415121.
- DHAP + palmitoyl-CoA => 1-palmitoyl-dihydroxyacetone-phosphate + CoA in the peroxisome. HMR_0705 (EC 2.3.1.42), encoded by GNPAT. PMID 10215861, 9536089, 11237722, 8186247.
- GO3P + H+ + NADPH => 1-hexadecylglycerol-3-phosphate + NADP+ in the cytosol. HMR_0708 (EC 2.3.1.42), encoded by GNPAT. PMID 2335525.
- 2-acyl-1-alkyl-sn-glycero-3-phosphate + H2O => 1-alkyl-2-acylglycerol + Pi in the cytosol. HMR_7598 (EC 3.1.3.4), encoded by PLPP1 or LPIN2 or PLPPR2 or PLPPR4 or PLPPR3 or LPIN3 or LPIN1 or PLPP2 or PLPP5 or PLPP3 or PLPP4 or ENSG00000282283.
- 1-alkyl-2-acylglycerol + CDP-choline => 1-radyl-2-acyl-sn-glycero-3-phosphocholine + CMP in the cytosol. HMR_7600 (EC 2.7.8.2), encoded by CHPT1 or CEPT1.
- 1-radyl-2-acyl-sn-glycero-3-phosphocholine + H2O => 1-organyl-2-lyso-sn-glycero-3-phosphocholine + fatty acid-LD-TG2 pool in the cytosol. HMR_7615 (EC 3.1.1.4), encoded by PLA2G10 or PLA2G3 or PLA2G4C or PLA2G4A or PLA2G2D or PLA2G12A or PLA2G5 or PLA2G12B or PLA2G2F or PLA2G4D or PLB1 or PLA2G4F or JMJD7-PLA2G4B or PLA2G1B or PLAAT3 or PLA2G6 or PLA2G2C or PLA2G4E or PLA2G2A or PLA2G2E or PLA2G4B or ENSG00000276870.
- 1-organyl-2-lyso-sn-glycero-3-phosphocholine + acyl-CoA-LD-TG2 pool => 1-radyl-2-acyl-sn-glycero-3-phosphocholine + CoA in the cytosol. HMR_7614 (EC 2.3.1.23), encoded by LPCAT2 or LPCAT3 or LPCAT1 or LPCAT4 or ENSG00000275079.
- 1-alkenyl-2-acylglycerol + CDP-ethanolamine <=> CMP + O-1-alk-1-enyl-2-acyl-sn-glycero-3-phosphoethanolamine in the cytosol. HMR_7604 (EC 2.7.8.1), encoded by CEPT1 or SELENOI.
- H2O + O-1-alk-1-enyl-2-acyl-sn-glycero-3-phosphoethanolamine => 1-(1-alkenyl)-sn-glycero-3-phosphoethanolamine + fatty acid-LD-TG2 pool in the cytosol. HMR_7603 (EC 3.1.1.4), encoded by PLA2G10 or PLA2G3 or PLA2G4C or PLA2G4A or PLA2G2D or PLA2G12A or PLA2G5 or PLA2G12B or PLA2G2F or PLA2G4D or PLB1 or PLA2G4F or JMJD7-PLA2G4B or PLA2G1B or PLAAT3 or PLA2G6 or PLA2G2C or PLA2G4E or PLA2G2A or PLA2G2E or PLA2G4B or ENSG00000276870.
- 1-(1-alkenyl)-sn-glycero-3-phosphoethanolamine + acyl-CoA-LD-TG2 pool => CoA + O-1-alk-1-enyl-2-acyl-sn-glycero-3-phosphoethanolamine in the cytosol. HMR_7602 (EC 2.3.1.23), encoded by LPCAT2 or LPCAT3 or LPCAT1 or LPCAT4 or ENSG00000275079.
- H2O + O-1-alk-1-enyl-2-acyl-sn-glycero-3-phosphoethanolamine => 2-acyl-1-(1-alkenyl)-sn-glycero-3-phosphate + ethanolamine in the cytosol. HMR_7605 (EC 3.1.4.4), encoded by PLD1 or PLD3 or PLD2 or PLD4.
- 1-(1-alkenyl)-sn-glycero-3-phosphoethanolamine + H2O => 1-(1-alkenyl)-sn-glycerol + ethanolamine-phosphate + H+ in the cytosol. HMR_7606 (EC 3.1.4.38), encoded by ENPP6.
- 1-(1-alkenyl)-sn-glycero-3-phosphoethanolamine + H+ + H2O => 1-(1-alkenyl)-sn-glycero-3-phosphate + ethanolamine in the cytosol. HMR_7607 (EC 3.1.4.39), encoded by ENPP2.
- 1-alkyl-2-acetyl-sn-glycerol + CDP-choline <=> 2-acetyl-1-alkyl-sn-glycero-3-phosphocholine + CMP in the cytosol. HMR_7610 (EC 2.7.8.2), encoded by CHPT1 or CEPT1.

Subsystem: Ether lipid metabolism